A KEGG organism pathway
Organism: Bacillus sp. LM 4-2 (Prokaryotes > Bacteria > Bacilli > Bacillus)
Derived from the reference map by orthology, which does not show that the pathway is active here.

Interactions and regulation (reference wiring, genes placed by orthology):
  Key: -> activation, -| inhibition, => induced expression, =| repressed expression, --- binding, -+- dissociation, ..> indirect effect, -/- lost interaction, ... state change.
  Orthophosphate is linked to the complex of BsLM_2453 [pstB]/BsLM_2454 [pstB] + BsLM_2455 [pstA] + BsLM_2456 [pstC] + BsLM_2457 [pstS] (relation type not given)
  Teichoic acid is linked to the complex of BsLM_3585 [tagH] + BsLM_3586 [tagG] (relation type not given)
  Alkanesulfonate is linked to the complex of BsLM_0920 [ssuB] + BsLM_0922 [ssuC] + BsLM_0921 [ssuA] (relation type not given)
  L-Aspartate/L-Glutamate/L-Glutamine is linked to the complex of BsLM_2713 [peb1A] + BsLM_2714 [peb1B]/BsLM_2715 [peb1B] + BsLM_2712 [peb1C] (relation type not given)
  Sodium cation is linked to the complex of BsLM_0286 [natA] + BsLM_0287 [natB] (relation type not given)
  Molybdate is linked to the complex of BsLM_3348 [modB] + BsLM_3347 [modA] (relation type not given)
  L-Cystine is linked to the complex of BsLM_0375 [tcyC] + BsLM_0350 [tcyB]/BsLM_0376 [tcyB] + BsLM_0351 [tcyA]/BsLM_0377 [tcyA] (relation type not given)
  L-Cystine is linked to the complex of BsLM_2917 [tcyN] + BsLM_2918 [tcyM] + BsLM_2919 [tcyL] + BsLM_2920 [tcyK] + BsLM_2921 [tcyJ] (relation type not given)
  Bacitracin is linked to the complex of BsLM_3023 [bceA] + BsLM_3022 [bceB] (relation type not given)
  L-Arginine/L-Lysine/L-Histidine is linked to the complex of BsLM_2352 [artP] + BsLM_2351 [artQ] + BsLM_2350 [artR] (relation type not given)
  S-Methyl-L-cysteine is linked to the complex of BsLM_3991 [yxeO] + BsLM_3992 [yxeN] + BsLM_3993 [yxeM] (relation type not given)
  Maltose/Maltodextrin is linked to BsLM_3252 [msmX]/BsLM_3920 [msmX] (relation type not given)
  Betaine/Choline/L-Proline is linked to the complex of BsLM_0310 [proV] + BsLM_0311 [proW] + BsLM_0312 [proX] (relation type not given)
  Betaine/Choline/L-Proline is linked to the complex of BsLM_3383 [opuA]/BsLM_3388 [opuA] + BsLM_3380 [opuBD] group (BsLM_3380 [opuBD], BsLM_3382 [opuBD], BsLM_3385 [opuBD], BsLM_3387 [opuBD]) + BsLM_3381 [opuC]/BsLM_3386 [opuC] (relation type not given)
  Galactose oligosaccharide/Cyclomaltodextrin/Maltodextrin is linked to the complex of BsLM_3252 [msmX]/BsLM_3920 [msmX] + BsLM_3418 [ganQ]/BsLM_3465 [ganQ] + BsLM_3419 [ganP]/BsLM_3466 [ganP] + BsLM_3420 [cycB]/BsLM_3467 [cycB] (relation type not given)
  Melibiose/Raffinose/Isomaltotriose is linked to the complex of BsLM_3252 [msmX]/BsLM_3920 [msmX] + BsLM_3013 [msmG]/BsLM_3255 [msmG] + BsLM_3012 [msmF]/BsLM_3256 [msmF] + BsLM_3011 [msmE]/BsLM_3257 [msmE] (relation type not given)
  Mannitol/D-Sorbitol is linked to BsLM_3252 [msmX]/BsLM_3920 [msmX] (relation type not given)
  D-Methionine is linked to the complex of BsLM_3275 [metN] + BsLM_3274 [metI] + BsLM_3273 [metQ]/BsLM_0948 [metQ] (relation type not given)
  Sucrose/Maltose/alpha,alpha-Trehalose is linked to BsLM_3252 [msmX]/BsLM_3920 [msmX] (relation type not given)
  Aldotetraouronic acid is linked to the complex of BsLM_0751 [lplC] + BsLM_0750 [lplB] + BsLM_0749 [lplA] (relation type not given)
  Oligopeptide is linked to the complex of BsLM_1199 [oppF] + BsLM_1198 [oppD] + BsLM_1197 [oppC] + BsLM_1196 [oppB] + BsLM_1195 [oppA] (relation type not given)
  Dipeptide is linked to the complex of BsLM_1368 [dppD] + BsLM_1367 [dppC] + BsLM_1366 [dppB1] + BsLM_1369 [dppE] (relation type not given)
  Cellobiose is linked to BsLM_3252 [msmX]/BsLM_3920 [msmX] (relation type not given)
  alpha-1,5-L-Arabinobiose/alpha-1,5-L-Arabinotriose/alpha-1,5-L-Arabinotetraose is linked to the complex of BsLM_3252 [msmX]/BsLM_3920 [msmX] + BsLM_2853 [araQ] + BsLM_2854 [araP] + BsLM_2855 [araN] (relation type not given)
  Chitobiose is linked to BsLM_3252 [msmX]/BsLM_3920 [msmX] (relation type not given)
  Fe(III)dicitrate is linked to the complex of BsLM_0789 [fecB] + BsLM_0788 [fecC] + BsLM_0786 [fecE] + BsLM_0787 [fecD] (relation type not given)
  D-Glucose/D-Mannose is linked to BsLM_3252 [msmX]/BsLM_3920 [msmX] (relation type not given)
  Adenosine/Inosine/Uridine is linked to the complex of BsLM_3149 [bmpA] + BsLM_3152 [nupC] + BsLM_3150 [nupA] + BsLM_3151 [nupB] (relation type not given)
  Zinc cation is linked to the complex of BsLM_0298 [znuC] + BsLM_0299 [znuB] + BsLM_2634 [znuA]/BsLM_0297 [znuA] (relation type not given)
  Zinc cation/Manganese/Fe2+ is linked to the complex of BsLM_3062 [troB] + BsLM_3060 [troD] + BsLM_3061 [troC] + BsLM_3063 [troA] (relation type not given)
  AI-2/D-Ribose/D-Xylose is linked to the complex of BsLM_3611 [rbsA] + BsLM_3612 [rbsC] + BsLM_3613 [rbsB] (relation type not given)
  Biotin is linked to BsLM_3198 [bioY]/BsLM_1080 [bioY] (relation type not given)
  Biotin is linked to the complex of BsLM_1397 [ecfT]/BsLM_0151 [ecfT] + BsLM_0149 [ecfA1] + BsLM_3198 [bioY]/BsLM_1080 [bioY] + BsLM_0150 [ecfA2] (relation type not given)

Genes:
  BsLM_0921: aliphatic sulfonate ABC transporter binding lipoprotein [K15553]
  BsLM_0922: aliphatic sulfonate ABC transporter permease [K15554]
  BsLM_0920: aliphatic sulfonate ABC transporter (binding protein) [K15555; EC 7.6.2.14]
  BsLM_3347: putative molybdate-binding lipoprotein [K02020]
  BsLM_3348: hypothetical protein [K02018]
  BsLM_0312: glycine betaine ABC transporter glycine betaine-binding lipoprotein [K02002]
  BsLM_0311: glycine betaine ABC transporter permease [K02001]
  BsLM_0310: glycine betaine ABC transporter ATP-binding protein [K02000; EC 7.6.2.9]
  BsLM_3381: choline-binding protein [K05845]
  BsLM_3386: glycine betaine/carnitine/choline ABC transporter (osmoprotectant-binding protein) [K05845]
  BsLM_3380: choline ABC transporter permease [K05846]
  BsLM_3382: choline ABC transporter permease [K05846]
  BsLM_3385: glycine betaine/carnitine/choline/choline sulfate ABC transporter permease [K05846]
  BsLM_3387: glycine betaine/carnitine/choline/choline sulfate ABC transporter permease [K05846]
  BsLM_3383: choline ABC transporter ATP-binding protein [K05847; EC 7.6.2.9]
  BsLM_3388: glycine betaine/carnitine/choline/choline sulfate ABC transporter ATP-binding protein [K05847; EC 7.6.2.9]
  BsLM_3252: multiple sugar ABC transporter ATP-binding protein [K10112; EC 7.5.2.-]
  BsLM_3920: multiple sugar-binding transporter ATP-binding protein [K10112; EC 7.5.2.-]
  BsLM_3420: cyclodextrin-binding lipoprotein [K15770]
  BsLM_3467: maltose/maltodextrin-binding lipoprotein [K15770]
  BsLM_3419: arabinogalactan oligomer permease [K15771]
  BsLM_3466: hypothetical protein [K15771]
  BsLM_3418: arabinogalactan oligomer permease [K15772]
  BsLM_3465: maltodextrin ABC transporter permease [K15772]
  BsLM_3011: multiple sugar-binding lipoprotein [K10117]
  BsLM_3257: fructose amino acid-binding lipoprotein [K10117]
  BsLM_3012: carbohydrate ABC transporter permease [K10118]
  BsLM_3256: putative fructose-amino acid permease [K10118]
  BsLM_3013: maltose and multiple sugars ABC transporter permease [K10119]
  BsLM_3255: fructose-amino acid permease [K10119]
  BsLM_0749: lipoprotein [K17318]
  BsLM_0750: putative ABC transporter permease [K17319]
  BsLM_0751: ABC transporter permease [K17320]
  BsLM_2855: sugar-binding lipoprotein [K17234]
  BsLM_2854: integral membrane protein [K17235]
  BsLM_2853: integral membrane protein [K17236]
  BsLM_3149: hypothetical protein [K07335]
  BsLM_3151: hypothetical protein [K23535]
  BsLM_3152: hypothetical protein [K23536]
  BsLM_3150: hypothetical protein [K23537]
  BsLM_3613: ribose ABC transporter ribose-binding lipoprotein [K10439]
  BsLM_3612: ribose ABC transporter (permease) [K10440]
  BsLM_3611: ribose ABC transporter ATP-binding protein [K10441; EC 7.5.2.7]
  BsLM_3610: D-ribose pyranase [K06726; EC 5.4.99.62]
  BsLM_2457: phosphate ABC transporter binding lipoprotein [K02040]
  BsLM_2456: phosphate ABC transporter, permease [K02037]
  BsLM_2455: phosphate ABC transporter (permease) [K02038]
  BsLM_2453: phosphate ABC transporter ATP-binding protein [K02036; EC 7.3.2.1]
  BsLM_2454: phosphate ABC transporter ATP-binding protein [K02036; EC 7.3.2.1]
  BsLM_2713: glutamine ABC transporter glutamine-binding lipoprotein [K10039]
  BsLM_2714: glutamine ABC transporter permease [K10040]
  BsLM_2715: glutamine ABC transporter permease [K10040]
  BsLM_2712: glutamine ABC transporter ATP-binding protein [K10041; EC 7.4.2.1]
  BsLM_0351: hypothetical protein [K02424]
  BsLM_0377: hypothetical protein [K02424]
  BsLM_0350: ABC transporter permease [K10009]
  BsLM_0376: cystine ABC transporter permease [K10009]
  BsLM_0375: hypothetical protein [K10010; EC 7.4.2.1]
  BsLM_2921: sulfur containing amino acid ABC transporter binding lipoprotein [K16956]
  BsLM_2920: sulfur-containing amino acid ABC transporter binding lipoprotein [K16957]
  BsLM_2919: sulfur-containing amino acid ABC transporter permease [K16958]
  BsLM_2918: sulfur-containing amino acid ABC transporter permease [K16959]
  BsLM_2917: sulfur-containing amino-acid ABC transporter ATP-binding protein [K16960; EC 7.4.2.1]
  BsLM_3993: ABC transporter binding lipoprotein [K16961]
  BsLM_3992: ABC transporter permease [K16962]
  BsLM_3991: ABC transporter ATP-binding protein [K16963]
  BsLM_2352: hypothetical protein [K23059]
  BsLM_2351: High affinity arginine ABC transporter permease [K17077]
  BsLM_2350: High affinity arginine ABC transporter ATP-binding protein [K23060; EC 7.4.2.1]
  BsLM_3273: methionine ABC transporter, substrate binding lipoprotein [K02073]
  BsLM_0948: hypothetical protein [K02073]
  BsLM_3274: methionine ABC transporter permease [K02072]
  BsLM_3275: methionine ABC transporter ATP-binding protein [K02071]
  BsLM_1195: oligopeptide-binding protein OppA [K15580]
  BsLM_1196: oligopeptide ABC transporter permease [K15581]
  BsLM_1197: oligopeptide ABC transporter permease [K15582]
  BsLM_1198: oligopeptide ABC transporter, ATP-binding protein [K15583]
  BsLM_1199: oligopeptide ABC transporter ATP-binding protein [K10823]
  BsLM_1369: dipeptide ABC transporter dipeptide-binding lipoprotein [K16199]
  BsLM_1366: dipeptide ABC transporter permease [K16200]
  BsLM_1367: dipeptide ABC transporter permease [K16201]
  BsLM_1368: dipeptide ABC transporter ATP-binding protein [K16202]
  BsLM_0789: iron-dicitrate ABC transporter binding lipoprotein [K23181]
  BsLM_0787: iron-dicitrate ABC transporter permease [K23182]
  BsLM_0788: iron-dicitrate ABC transporter permease [K23183]
  BsLM_0786: iron-dicitrate ABC transporter ATP-binding protein [K23184; EC 7.2.2.18]
  BsLM_2634: lipoprotein [K09815]
  BsLM_0297: Zn(II)-binding lipoprotein [K09815]
  BsLM_0299: high affinity Zn(II) ABC transporter permease [K09816]
  BsLM_0298: Zn(II) transporter ATP-binding protein [K09817; EC 7.2.2.20]
  BsLM_3063: manganese ABC transporter manganese binding lipoprotein [K11707]
  BsLM_3061: manganese ABC transporter membrane protein [K11708]
  BsLM_3060: manganese ABC transporter permease [K11709]
  BsLM_3062: manganese ABC transporter ATP-binding protein [K11710; EC 7.2.2.5]
  BsLM_3198: biotin transporter [K03523]
  BsLM_1080: biotin transporter [K03523]
  BsLM_1397: thiamine transporter permease [K16785]
  BsLM_0151: putative permease [K16785]
  BsLM_0149: cobalt transporter ATP-binding subunit [K16786; EC 7.-.-.-]
  BsLM_0150: cobalt transporter ATP-binding subunit [K16787; EC 7.-.-.-]
  BsLM_3586: teichoic acid precursors permease [K09692]
  BsLM_3585: teichoic acids export ATP-binding protein TagH [K09693; EC 7.5.2.4]
  BsLM_0287: na ABC efflux transporter permease [K09696]
  BsLM_0286: Na+ ABC efflux transporter ATP-binding protein [K09697; EC 7.2.2.4]
  BsLM_3022: ABC transporter permease [K11632]
  BsLM_3023: bacitracin ABC efflux transporter ATP-binding protein [K11631]
  BsLM_4059: hypothetical protein [K16916]
  BsLM_4060: hypothetical protein [K16917]
  BsLM_3533: cell-division protein [K09811]
  BsLM_3534: cell-division ABC transporter ATP-binding protein [K09812]
  BsLM_3026: YtrF [K16918]
  BsLM_3028: ABC transporter permease [K16919]
  BsLM_3029: ABC transporter permease [K16919]
  BsLM_3030: ABC transporter ATP-binding protein [K16921]
  BsLM_3027: ABC transporter ATP-binding protein [K16920]
  BsLM_1011: ABC transporter ATP-binding protein [K18889]
  BsLM_1522: hypothetical protein [K18889]
  BsLM_1523: hypothetical protein [K18890]
  BsLM_1012: ABC transporter ATP-binding protein [K18890]
  BsLM_3489: efflux transporter ATP-binding and permease protein [K18104; EC 7.6.2.2]
  BsLM_0857: hypothetical protein [K18887]
  BsLM_0858: ABC transporter ATP-binding protein [K18888]
  BsLM_3912: cysteine ABC transporter ATP-binding protein [K16012]
  BsLM_3913: ABC membrane transporter ATP-binding protein [K16013]
  BsLM_0585: ATP-binding cassette efflux transporter [K18231]

This pathway is ABC transporters - Bacillus sp. LM 4-2.
KEGG pathway balm02010
Class: Environmental Information Processing > Membrane transport
